Pathway: Metabolic pathways - Sphingobacterium multivorum (part 1 of 7)
KEGG pathway smui01100
Organism: Sphingobacterium multivorum (Prokaryotes > Bacteria > Bacteroidota > Sphingobacterium)
The steps and any description are KEGG's general ones. This genome's genes are matched to them by orthology.
Class: Pathway map

[Fatty acid biosynthesis, elongation (module M00083, complete in this genome)]
1. Acetyl-[acyl-carrier protein] + Malonyl-[acyl-carrier protein] <=> Acetoacetyl-[acp]. Acetyl-[acyl-carrier protein] + Malonyl-[acyl-carrier protein] <=> Acetoacetyl-[acp] + CO2 + Acyl-carrier protein (R04355, EC 2.3.1.179, 2.3.1.41). Catalysed by 3-oxoacyl-[acyl-carrier-protein] synthase I: I6J00_00960; 3-oxoacyl-[acyl-carrier-protein] synthase II: fabF (I6J00_19355), fabF (I6J00_25960).
2. Acetoacetyl-[acp] <=> (3R)-3-Hydroxybutanoyl-[acyl-carrier protein]. (3R)-3-Hydroxybutanoyl-[acyl-carrier protein] + NADP+ <=> Acetoacetyl-[acp] + NADPH + H+ (R04533, EC 1.1.1.100). Catalysed by 3-oxoacyl-[acyl-carrier protein] reductase: fabG (I6J00_00310), I6J00_12530.
3. (3R)-3-Hydroxybutanoyl-[acyl-carrier protein] <=> But-2-enoyl-[acyl-carrier protein]. (3R)-3-Hydroxybutanoyl-[acyl-carrier protein] <=> But-2-enoyl-[acyl-carrier protein] + H2O (R04428, EC 4.2.1.59). Catalysed by 3-hydroxyacyl-[acyl-carrier-protein] dehydratase: I6J00_00955; UDP-3-O-[3-hydroxymyristoyl] N-acetylglucosamine deacetylase / 3-hydroxyacyl-[acyl-carrier-protein] dehydratase: I6J00_18900.
4. But-2-enoyl-[acyl-carrier protein] <=> Butyryl-[acp]. Butyryl-[acp] + NAD+ <=> But-2-enoyl-[acyl-carrier protein] + NADH + H+ (R04429, EC 1.3.1.9). Catalysed by enoyl-[acyl-carrier protein] reductase / trans-2-enoyl-CoA reductase (NAD+): I6J00_04535.
5. Butyryl-[acp] + Malonyl-[acyl-carrier protein] <=> 3-Oxohexanoyl-[acp]. Butyryl-[acp] + Malonyl-[acyl-carrier protein] <=> 3-Oxohexanoyl-[acp] + CO2 + Acyl-carrier protein (R04952, EC 2.3.1.179, 2.3.1.41). Catalysed by 3-oxoacyl-[acyl-carrier-protein] synthase I: I6J00_00960; 3-oxoacyl-[acyl-carrier-protein] synthase II: fabF.
6. 3-Oxohexanoyl-[acp] <=> (3R)-3-Hydroxyhexanoyl-[acyl-carrier protein]. (3R)-3-Hydroxyhexanoyl-[acyl-carrier protein] + NADP+ <=> 3-Oxohexanoyl-[acp] + NADPH + H+ (R04953, EC 1.1.1.100). Catalysed by 3-oxoacyl-[acyl-carrier protein] reductase: fabG, I6J00_12530.
7. (3R)-3-Hydroxyhexanoyl-[acyl-carrier protein] <=> trans-Hex-2-enoyl-[acp]. (3R)-3-Hydroxyhexanoyl-[acyl-carrier protein] <=> trans-Hex-2-enoyl-[acp] + H2O (R04954, EC 4.2.1.59). Catalysed by 3-hydroxyacyl-[acyl-carrier-protein] dehydratase: I6J00_00955; UDP-3-O-[3-hydroxymyristoyl] N-acetylglucosamine deacetylase / 3-hydroxyacyl-[acyl-carrier-protein] dehydratase: I6J00_18900.
8. trans-Hex-2-enoyl-[acp] <=> Hexanoyl-[acp]. Hexanoyl-[acp] + NAD+ <=> trans-Hex-2-enoyl-[acp] + NADH + H+ (R04955, EC 1.3.1.9). Catalysed by enoyl-[acyl-carrier protein] reductase / trans-2-enoyl-CoA reductase (NAD+): I6J00_04535.
9. Hexanoyl-[acp] + Malonyl-[acyl-carrier protein] <=> 3-Oxooctanoyl-[acp]. Hexanoyl-[acp] + Malonyl-[acyl-carrier protein] <=> 3-Oxooctanoyl-[acp] + CO2 + Acyl-carrier protein (R04957, EC 2.3.1.179, 2.3.1.41). Catalysed by 3-oxoacyl-[acyl-carrier-protein] synthase I: I6J00_00960; 3-oxoacyl-[acyl-carrier-protein] synthase II: fabF.
10. 3-Oxooctanoyl-[acp] <=> (3R)-3-Hydroxyoctanoyl-[acyl-carrier protein]. (3R)-3-Hydroxyoctanoyl-[acyl-carrier protein] + NADP+ <=> 3-Oxooctanoyl-[acp] + NADPH + H+ (R04536, EC 1.1.1.100). Catalysed by 3-oxoacyl-[acyl-carrier protein] reductase: fabG, I6J00_12530.
11. (3R)-3-Hydroxyoctanoyl-[acyl-carrier protein] <=> trans-Oct-2-enoyl-[acp]. (3R)-3-Hydroxyoctanoyl-[acyl-carrier protein] <=> trans-Oct-2-enoyl-[acp] + H2O (R04537, EC 4.2.1.59). Catalysed by 3-hydroxyacyl-[acyl-carrier-protein] dehydratase: I6J00_00955; UDP-3-O-[3-hydroxymyristoyl] N-acetylglucosamine deacetylase / 3-hydroxyacyl-[acyl-carrier-protein] dehydratase: I6J00_18900.
12. trans-Oct-2-enoyl-[acp] <=> Octanoyl-[acp]. Octanoyl-[acp] + NAD+ <=> trans-Oct-2-enoyl-[acp] + NADH + H+ (R04958, EC 1.3.1.9). Catalysed by enoyl-[acyl-carrier protein] reductase / trans-2-enoyl-CoA reductase (NAD+): I6J00_04535.
13. Octanoyl-[acp] + Malonyl-[acyl-carrier protein] <=> 3-Oxodecanoyl-[acp]. Octanoyl-[acp] + Malonyl-[acyl-carrier protein] <=> 3-Oxodecanoyl-[acp] + CO2 + Acyl-carrier protein (R04960, EC 2.3.1.179, 2.3.1.41). Catalysed by 3-oxoacyl-[acyl-carrier-protein] synthase I: I6J00_00960; 3-oxoacyl-[acyl-carrier-protein] synthase II: fabF.
14. 3-Oxodecanoyl-[acp] <=> (3R)-3-Hydroxydecanoyl-[acyl-carrier protein]. (3R)-3-Hydroxydecanoyl-[acyl-carrier protein] + NADP+ <=> 3-Oxodecanoyl-[acp] + NADPH (R04534, EC 1.1.1.100). Catalysed by 3-oxoacyl-[acyl-carrier protein] reductase: fabG, I6J00_12530.
15. (3R)-3-Hydroxydecanoyl-[acyl-carrier protein] <=> trans-Dec-2-enoyl-[acp]. (3R)-3-Hydroxydecanoyl-[acyl-carrier protein] <=> trans-Dec-2-enoyl-[acp] + H2O (R04535, EC 4.2.1.59). Catalysed by 3-hydroxyacyl-[acyl-carrier-protein] dehydratase: I6J00_00955; UDP-3-O-[3-hydroxymyristoyl] N-acetylglucosamine deacetylase / 3-hydroxyacyl-[acyl-carrier-protein] dehydratase: I6J00_18900.
16. trans-Dec-2-enoyl-[acp] <=> Decanoyl-[acp]. Decanoyl-[acp] + NAD+ <=> trans-Dec-2-enoyl-[acp] + NADH + H+ (R04961, EC 1.3.1.9). Catalysed by enoyl-[acyl-carrier protein] reductase / trans-2-enoyl-CoA reductase (NAD+): I6J00_04535.
17. Decanoyl-[acp] + Malonyl-[acyl-carrier protein] <=> 3-Oxododecanoyl-[acp]. Decanoyl-[acp] + Malonyl-[acyl-carrier protein] <=> 3-Oxododecanoyl-[acp] + CO2 + Acyl-carrier protein (R04963, EC 2.3.1.179, 2.3.1.41). Catalysed by 3-oxoacyl-[acyl-carrier-protein] synthase I: I6J00_00960; 3-oxoacyl-[acyl-carrier-protein] synthase II: fabF.
18. 3-Oxododecanoyl-[acp] <=> (3R)-3-Hydroxydodecanoyl-[acyl-carrier protein]. (3R)-3-Hydroxydodecanoyl-[acyl-carrier protein] + NADP+ <=> 3-Oxododecanoyl-[acp] + NADPH + H+ (R04964, EC 1.1.1.100). Catalysed by 3-oxoacyl-[acyl-carrier protein] reductase: fabG, I6J00_12530.
19. (3R)-3-Hydroxydodecanoyl-[acyl-carrier protein] <=> trans-Dodec-2-enoyl-[acp]. (3R)-3-Hydroxydodecanoyl-[acyl-carrier protein] <=> trans-Dodec-2-enoyl-[acp] + H2O (R04965, EC 4.2.1.59). Catalysed by 3-hydroxyacyl-[acyl-carrier-protein] dehydratase: I6J00_00955; UDP-3-O-[3-hydroxymyristoyl] N-acetylglucosamine deacetylase / 3-hydroxyacyl-[acyl-carrier-protein] dehydratase: I6J00_18900.
20. trans-Dodec-2-enoyl-[acp] <=> Dodecanoyl-[acyl-carrier protein]. Dodecanoyl-[acyl-carrier protein] + NAD+ <=> trans-Dodec-2-enoyl-[acp] + NADH + H+ (R04724, EC 1.3.1.9). Catalysed by enoyl-[acyl-carrier protein] reductase / trans-2-enoyl-CoA reductase (NAD+): I6J00_04535.
21. Dodecanoyl-[acyl-carrier protein] + Malonyl-[acyl-carrier protein] <=> 3-Oxotetradecanoyl-[acp]. Dodecanoyl-[acyl-carrier protein] + Malonyl-[acyl-carrier protein] <=> 3-Oxotetradecanoyl-[acp] + CO2 + Acyl-carrier protein (R04726, EC 2.3.1.179, 2.3.1.41). Catalysed by 3-oxoacyl-[acyl-carrier-protein] synthase I: I6J00_00960; 3-oxoacyl-[acyl-carrier-protein] synthase II: fabF.
22. 3-Oxotetradecanoyl-[acp] <=> (3R)-3-Hydroxytetradecanoyl-[acyl-carrier protein]. (3R)-3-Hydroxytetradecanoyl-[acyl-carrier protein] + NADP+ <=> 3-Oxotetradecanoyl-[acp] + NADPH + H+ (R04566, EC 1.1.1.100). Catalysed by 3-oxoacyl-[acyl-carrier protein] reductase: fabG, I6J00_12530.
23. (3R)-3-Hydroxytetradecanoyl-[acyl-carrier protein] <=> trans-Tetradec-2-enoyl-[acp]. (3R)-3-Hydroxytetradecanoyl-[acyl-carrier protein] <=> trans-Tetradec-2-enoyl-[acp] + H2O (R04568, EC 4.2.1.59). Catalysed by 3-hydroxyacyl-[acyl-carrier-protein] dehydratase: I6J00_00955; UDP-3-O-[3-hydroxymyristoyl] N-acetylglucosamine deacetylase / 3-hydroxyacyl-[acyl-carrier-protein] dehydratase: I6J00_18900.
24. trans-Tetradec-2-enoyl-[acp] <=> Tetradecanoyl-[acp]. Tetradecanoyl-[acp] + NAD+ <=> trans-Tetradec-2-enoyl-[acp] + NADH + H+ (R04966, EC 1.3.1.9). Catalysed by enoyl-[acyl-carrier protein] reductase / trans-2-enoyl-CoA reductase (NAD+): I6J00_04535.
25. Tetradecanoyl-[acp] + Malonyl-[acyl-carrier protein] <=> 3-Oxohexadecanoyl-[acp]. Tetradecanoyl-[acp] + Malonyl-[acyl-carrier protein] <=> 3-Oxohexadecanoyl-[acp] + CO2 + Acyl-carrier protein (R04968, EC 2.3.1.179, 2.3.1.41). Catalysed by 3-oxoacyl-[acyl-carrier-protein] synthase I: I6J00_00960; 3-oxoacyl-[acyl-carrier-protein] synthase II: fabF.
26. 3-Oxohexadecanoyl-[acp] <=> (3R)-3-Hydroxypalmitoyl-[acyl-carrier protein]. (3R)-3-Hydroxypalmitoyl-[acyl-carrier protein] + NADP+ <=> 3-Oxohexadecanoyl-[acp] + NADPH + H+ (R04543, EC 1.1.1.100). Catalysed by 3-oxoacyl-[acyl-carrier protein] reductase: fabG, I6J00_12530.
27. (3R)-3-Hydroxypalmitoyl-[acyl-carrier protein] <=> trans-Hexadec-2-enoyl-[acp]. (3R)-3-Hydroxypalmitoyl-[acyl-carrier protein] <=> trans-Hexadec-2-enoyl-[acp] + H2O (R04544, EC 4.2.1.59). Catalysed by 3-hydroxyacyl-[acyl-carrier-protein] dehydratase: I6J00_00955; UDP-3-O-[3-hydroxymyristoyl] N-acetylglucosamine deacetylase / 3-hydroxyacyl-[acyl-carrier-protein] dehydratase: I6J00_18900.
28. trans-Hexadec-2-enoyl-[acp] <=> Hexadecanoyl-[acp]. Hexadecanoyl-[acp] + NAD+ <=> trans-Hexadec-2-enoyl-[acp] + NADH + H+ (R04969, EC 1.3.1.9). Catalysed by enoyl-[acyl-carrier protein] reductase / trans-2-enoyl-CoA reductase (NAD+): I6J00_04535.

[Citrate cycle (TCA cycle, Krebs cycle) (module M00009, complete in this genome)]
1. Acetyl-CoA + Oxaloacetate <=> Citrate. Citrate + CoA <=> Acetyl-CoA + H2O + Oxaloacetate (R00351, EC 2.3.3.1, 2.3.3.5). Catalysed by citrate synthase: I6J00_13600; 2-methylcitrate synthase: prpC (I6J00_06690).
2. Citrate <=> Isocitrate. Citrate <=> cis-Aconitate + H2O (R01325, EC 4.2.1.3). Catalysed by aconitate hydratase: acnA (I6J00_03890), I6J00_05005; aconitate hydratase 2 / 2-methylisocitrate dehydratase: I6J00_05010. Then: Isocitrate <=> cis-Aconitate + H2O (R01900, EC 4.2.1.3). Catalysed by aconitate hydratase: acnA, I6J00_05005; aconitate hydratase 2 / 2-methylisocitrate dehydratase: I6J00_05010. Alternatively: Citrate <=> Isocitrate (R01324, EC 4.2.1.3). Catalysed by aconitate hydratase: acnA, I6J00_05005; aconitate hydratase 2 / 2-methylisocitrate dehydratase: I6J00_05010.
3. Isocitrate <=> 2-Oxoglutarate. Isocitrate + NADP+ <=> Oxalosuccinate + NADPH + H+ (R01899, EC 1.1.1.42). Catalysed by isocitrate dehydrogenase: icd (I6J00_00370), I6J00_02500. Then: Oxalosuccinate <=> 2-Oxoglutarate + CO2 (R00268, EC 1.1.1.42). Catalysed by isocitrate dehydrogenase: icd, I6J00_02500. Alternatively: Isocitrate + NADP+ <=> 2-Oxoglutarate + CO2 + NADPH + H+ (R00267, EC 1.1.1.42). Catalysed by isocitrate dehydrogenase: icd, I6J00_02500.
4. 2-Oxoglutarate + Enzyme N6-(lipoyl)lysine => [Dihydrolipoyllysine-residue succinyltransferase] S-succinyldihydrolipoyllysine. 2-Oxoglutarate + Thiamin diphosphate <=> 3-Carboxy-1-hydroxypropyl-ThPP + CO2 (R00621, EC 1.2.4.2). Catalysed by 2-oxoglutarate dehydrogenase E1 component: I6J00_12625. Then: 3-Carboxy-1-hydroxypropyl-ThPP + Enzyme N6-(lipoyl)lysine <=> [Dihydrolipoyllysine-residue succinyltransferase] S-succinyldihydrolipoyllysine + Thiamin diphosphate (R03316, EC 1.2.4.2). Catalysed by 2-oxoglutarate dehydrogenase E1 component: I6J00_12625. Alternatively: 2-Oxoglutarate + Enzyme N6-(lipoyl)lysine <=> [Dihydrolipoyllysine-residue succinyltransferase] S-succinyldihydrolipoyllysine + CO2 (R01700, EC 1.2.4.2). Catalysed by 2-oxoglutarate dehydrogenase E1 component: I6J00_12625.
5. [Dihydrolipoyllysine-residue succinyltransferase] S-succinyldihydrolipoyllysine => Succinyl-CoA + Enzyme N6-(dihydrolipoyl)lysine. Succinyl-CoA + Enzyme N6-(dihydrolipoyl)lysine <=> CoA + [Dihydrolipoyllysine-residue succinyltransferase] S-succinyldihydrolipoyllysine (R02570, EC 2.3.1.61). Catalysed by 2-oxoglutarate dehydrogenase E2 component (dihydrolipoamide succinyltransferase): odhB (I6J00_12630), I6J00_22125.
6. Enzyme N6-(dihydrolipoyl)lysine <=> Enzyme N6-(lipoyl)lysine. Enzyme N6-(dihydrolipoyl)lysine + NAD+ <=> Enzyme N6-(lipoyl)lysine + NADH + H+ (R07618, EC 1.8.1.4). Catalysed by dihydrolipoyl dehydrogenase: lpdA (I6J00_10910), lpdA (I6J00_20885), lpdA (I6J00_20900).
7. Succinyl-CoA <=> Succinate. ATP + Succinate + CoA <=> ADP + Orthophosphate + Succinyl-CoA (R00405, EC 6.2.1.5). Catalysed by succinyl-CoA synthetase alpha subunit: sucD (I6J00_21645); succinyl-CoA synthetase beta subunit: sucC (I6J00_20860). Alternatively: Succinyl-CoA + Acetate <=> Acetyl-CoA + Succinate (R10343, EC 2.8.3.18). Catalysed by succinyl-CoA:acetate CoA-transferase: I6J00_21670.
8. Succinate <=> Fumarate. Quinone + Succinate <=> Hydroquinone + Fumarate (R02164, EC 1.3.5.1). Catalysed by succinate dehydrogenase flavoprotein subunit: I6J00_03755, I6J00_19715; succinate dehydrogenase iron-sulfur subunit: I6J00_03750, I6J00_19710; succinate dehydrogenase cytochrome b subunit: I6J00_03760, I6J00_19720.
9. Fumarate <=> (S)-Malate. (S)-Malate <=> Fumarate + H2O (R01082, EC 4.2.1.2). Catalysed by fumarate hydratase, class II: fumC (I6J00_14525).
10. (S)-Malate <=> Oxaloacetate. (S)-Malate + NAD+ <=> Oxaloacetate + NADH + H+ (R00342, EC 1.1.1.37). Catalysed by malate dehydrogenase: I6J00_12675. Alternatively: (S)-Malate + Quinone <=> Oxaloacetate + Hydroquinone (R00361, EC 1.1.5.4). Catalysed by malate dehydrogenase (quinone): I6J00_00315.

[Tetrahydrofolate biosynthesis, GTP => THF (module M00126, complete in this genome)]
1. GTP <=> Formamidopyrimidine nucleoside triphosphate. GTP + H2O <=> Formamidopyrimidine nucleoside triphosphate (R00428, EC 3.5.4.16). Catalysed by GTP cyclohydrolase IA: folE (I6J00_10555), folE (I6J00_16780).
2. Formamidopyrimidine nucleoside triphosphate <=> 2,5-Diaminopyrimidine nucleoside triphosphate. Formamidopyrimidine nucleoside triphosphate + H2O <=> 2,5-Diaminopyrimidine nucleoside triphosphate + Formate (R05046, EC 3.5.4.16). Catalysed by GTP cyclohydrolase IA: folE.
3. 2,5-Diaminopyrimidine nucleoside triphosphate <=> 2,5-Diamino-6-(5'-triphosphoryl-3',4'-trihydroxy-2'-oxopentyl)-amino-4-oxopyrimidine (R05048, EC 3.5.4.16). Catalysed by GTP cyclohydrolase IA: folE.
4. 2,5-Diamino-6-(5'-triphosphoryl-3',4'-trihydroxy-2'-oxopentyl)-amino-4-oxopyrimidine <=> 7,8-Dihydroneopterin 3'-triphosphate. 7,8-Dihydroneopterin 3'-triphosphate + H2O <=> 2,5-Diamino-6-(5'-triphosphoryl-3',4'-trihydroxy-2'-oxopentyl)-amino-4-oxopyrimidine (R04639, EC 3.5.4.16). Catalysed by GTP cyclohydrolase IA: folE.
5. 7,8-Dihydroneopterin 3'-triphosphate <=> Dihydroneopterin phosphate. Reaction R04638. No gene is listed for this step.
6. Dihydroneopterin phosphate <=> 7,8-Dihydroneopterin. Reaction R04621. No gene is listed for this step.
* Alternative to steps 5-6: 7,8-Dihydroneopterin 3'-triphosphate <=> 7,8-Dihydroneopterin. 7,8-Dihydroneopterin 3'-triphosphate + 3 H2O <=> 7,8-Dihydroneopterin + 3 Orthophosphate (R04620, EC 3.1.3.1). Catalysed by alkaline phosphatase: I6J00_04365, I6J00_20380.
7. 7,8-Dihydroneopterin <=> 6-(Hydroxymethyl)-7,8-dihydropterin. 7,8-Dihydroneopterin <=> Glycolaldehyde + 6-(Hydroxymethyl)-7,8-dihydropterin (R03504, EC 4.1.2.25). Catalysed by 7,8-dihydroneopterin aldolase/epimerase/oxygenase: I6J00_12565.
8. 6-(Hydroxymethyl)-7,8-dihydropterin <=> 6-Hydroxymethyl-7,8-dihydropterin diphosphate. ATP + 6-(Hydroxymethyl)-7,8-dihydropterin <=> AMP + 6-Hydroxymethyl-7,8-dihydropterin diphosphate (R03503, EC 2.7.6.3). Catalysed by 2-amino-4-hydroxy-6-hydroxymethyldihydropteridine diphosphokinase: folK (I6J00_25145).
9. From the product of step 7: 6-(Hydroxymethyl)-7,8-dihydropterin <=> Dihydropteroate. 6-(Hydroxymethyl)-7,8-dihydropterin + 4-Aminobenzoate <=> Dihydropteroate + H2O (R03066, EC 2.5.1.15). Catalysed by dihydropteroate synthase: folP (I6J00_18525).
10. From the product of step 8: 6-Hydroxymethyl-7,8-dihydropterin diphosphate <=> Dihydropteroate. 6-Hydroxymethyl-7,8-dihydropterin diphosphate + 4-Aminobenzoate <=> Diphosphate + Dihydropteroate (R03067, EC 2.5.1.15). Catalysed by dihydropteroate synthase: folP.
11. Dihydropteroate <=> Dihydrofolate. ATP + Dihydropteroate + L-Glutamate <=> ADP + Orthophosphate + Dihydrofolate (R02237, EC 6.3.2.12, 6.3.2.17). Catalysed by dihydrofolate synthase / folylpolyglutamate synthase: I6J00_13505.
12. Dihydrofolate <=> Tetrahydrofolate. Tetrahydrofolate + NAD+ <=> Dihydrofolate + NADH + H+ (R00936, EC 1.5.1.3). Catalysed by dihydrofolate reductase: I6J00_06315, I6J00_22395. Alternatively: Tetrahydrofolate + NADP+ <=> Dihydrofolate + NADPH + H+ (R00939, EC 1.5.1.3). Catalysed by dihydrofolate reductase: I6J00_06315, I6J00_22395.

[Pentose phosphate pathway (Pentose phosphate cycle) (module M00004, complete in this genome)]
1. beta-D-Glucose 6-phosphate <=> D-Glucono-1,5-lactone 6-phosphate. beta-D-Glucose 6-phosphate + NADP+ <=> D-Glucono-1,5-lactone 6-phosphate + NADPH + H+ (R02736, EC 1.1.1.363, 1.1.1.49). Catalysed by glucose-6-phosphate 1-dehydrogenase: I6J00_01490. Alternatively: beta-D-Glucose 6-phosphate + NAD+ <=> D-Glucono-1,5-lactone 6-phosphate + NADH + H+ (R10907, EC 1.1.1.363). Catalysed by glucose-6-phosphate 1-dehydrogenase: I6J00_01490.
2. D-Glucono-1,5-lactone 6-phosphate <=> 6-Phospho-D-gluconate. D-Glucono-1,5-lactone 6-phosphate + H2O <=> 6-Phospho-D-gluconate (R02035, EC 3.1.1.31). Catalysed by 6-phosphogluconolactonase: pgl (I6J00_01495); 6-phosphogluconolactonase: I6J00_14000.
3. 6-Phospho-D-gluconate <=> D-Ribulose 5-phosphate. 6-Phospho-D-gluconate + NADP+ <=> D-Ribulose 5-phosphate + CO2 + NADPH + H+ (R01528, EC 1.1.1.44). Catalysed by 6-phosphogluconate dehydrogenase: gndA (I6J00_01485). Alternatively: 6-Phospho-D-gluconate + NAD+ <=> D-Ribulose 5-phosphate + CO2 + NADH + H+ (R10221, EC 1.1.1.343). Catalysed by 6-phosphogluconate dehydrogenase: gndA.
4. D-Ribulose 5-phosphate <=> D-Xylulose 5-phosphate (R01529, EC 5.1.3.1). Catalysed by ribulose-phosphate 3-epimerase: I6J00_05015.
5. From the product of step 3: D-Ribulose 5-phosphate <=> D-Ribose 5-phosphate. D-Ribose 5-phosphate <=> D-Ribulose 5-phosphate (R01056, EC 5.3.1.6). Catalysed by ribose 5-phosphate isomerase A: rpiA (I6J00_03300); ribose 5-phosphate isomerase B: rpiB (I6J00_21215).
6. D-Ribose 5-phosphate + D-Xylulose 5-phosphate <=> Sedoheptulose 7-phosphate + D-Glyceraldehyde 3-phosphate. Sedoheptulose 7-phosphate + D-Glyceraldehyde 3-phosphate <=> D-Ribose 5-phosphate + D-Xylulose 5-phosphate (R01641, EC 2.2.1.1). Catalysed by transketolase: I6J00_09420, I6J00_09425, I6J00_12935, I6J00_12940.
7. Sedoheptulose 7-phosphate + D-Glyceraldehyde 3-phosphate <=> D-Erythrose 4-phosphate + D-Fructose 6-phosphate (R08575, EC 2.2.1.2). Catalysed by transaldolase: fsa (I6J00_09430), fsa (I6J00_12690).
8. D-Erythrose 4-phosphate + D-Xylulose 5-phosphate <=> D-Fructose 6-phosphate + D-Glyceraldehyde 3-phosphate. D-Fructose 6-phosphate + D-Glyceraldehyde 3-phosphate <=> D-Erythrose 4-phosphate + D-Xylulose 5-phosphate (R01067, EC 2.2.1.1). Catalysed by transketolase: I6J00_09420, I6J00_09425, I6J00_12935, I6J00_12940.
9. D-Fructose 6-phosphate <=> alpha-D-Glucose 6-phosphate. alpha-D-Glucose 6-phosphate <=> D-Fructose 6-phosphate (R13199, EC 5.3.1.9). Catalysed by glucose-6-phosphate isomerase: pgi (I6J00_17685), pgi (I6J00_23205).
10. alpha-D-Glucose 6-phosphate <=> beta-D-Glucose 6-phosphate (R02739, EC 5.3.1.9). Catalysed by glucose-6-phosphate isomerase: pgi.

[Valine/isoleucine biosynthesis, pyruvate => valine / 2-oxobutanoate => isoleucine (module M00019, complete in this genome)]
1. Pyruvate <=> (S)-2-Acetolactate. (S)-2-Acetolactate + CO2 <=> 2 Pyruvate (R00226, EC 2.2.1.6). Catalysed by acetolactate synthase I/II/III large subunit: ilvB (I6J00_14220); acetolactate synthase I/III small subunit: ilvN (I6J00_14225).
2. (S)-2-Acetolactate <=> 3-Hydroxy-3-methyl-2-oxobutanoic acid (R05071, EC 1.1.1.86). Catalysed by ketol-acid reductoisomerase: ilvC (I6J00_14235).
3. 3-Hydroxy-3-methyl-2-oxobutanoic acid => (R)-2,3-Dihydroxy-3-methylbutanoate. (R)-2,3-Dihydroxy-3-methylbutanoate + NADP+ <=> 3-Hydroxy-3-methyl-2-oxobutanoic acid + NADPH + H+ (R04440, EC 1.1.1.86). Catalysed by ketol-acid reductoisomerase: ilvC.
* Alternative to steps 2-3: (S)-2-Acetolactate => (R)-2,3-Dihydroxy-3-methylbutanoate. (R)-2,3-Dihydroxy-3-methylbutanoate + NADP+ <=> (S)-2-Acetolactate + NADPH + H+ (R04439, EC 1.1.1.86). Catalysed by ketol-acid reductoisomerase: ilvC.
4. (R)-2,3-Dihydroxy-3-methylbutanoate <=> 3-Methyl-2-oxobutanoic acid. (R)-2,3-Dihydroxy-3-methylbutanoate <=> 3-Methyl-2-oxobutanoic acid + H2O (R04441, EC 4.2.1.9). Catalysed by dihydroxy-acid dehydratase: ilvD (I6J00_06325), ilvD (I6J00_14215).
5. 3-Methyl-2-oxobutanoic acid <=> L-Valine. L-Valine + 2-Oxoglutarate <=> 3-Methyl-2-oxobutanoic acid + L-Glutamate (R01214, EC 2.6.1.42). Catalysed by branched-chain amino acid aminotransferase: I6J00_00275, I6J00_13855, I6J00_14210.
6. New starting compound: 2-Oxobutanoate <=> (S)-2-Aceto-2-hydroxybutanoate. Pyruvate + 2-Oxobutanoate <=> (S)-2-Aceto-2-hydroxybutanoate + CO2 (R08648, EC 2.2.1.6). Catalysed by acetolactate synthase I/II/III large subunit: ilvB; acetolactate synthase I/III small subunit: ilvN.
7. (S)-2-Aceto-2-hydroxybutanoate <=> (R)-3-Hydroxy-3-methyl-2-oxopentanoate (R05069, EC 1.1.1.86). Catalysed by ketol-acid reductoisomerase: ilvC.
8. (R)-3-Hydroxy-3-methyl-2-oxopentanoate => (R)-2,3-Dihydroxy-3-methylpentanoate. (R)-2,3-Dihydroxy-3-methylpentanoate + NADP+ <=> (R)-3-Hydroxy-3-methyl-2-oxopentanoate + NADPH + H+ (R05068, EC 1.1.1.86). Catalysed by ketol-acid reductoisomerase: ilvC.
9. (R)-2,3-Dihydroxy-3-methylpentanoate <=> (S)-3-Methyl-2-oxopentanoic acid. (R)-2,3-Dihydroxy-3-methylpentanoate <=> (S)-3-Methyl-2-oxopentanoic acid + H2O (R05070, EC 4.2.1.9). Catalysed by dihydroxy-acid dehydratase: ilvD.
10. (S)-3-Methyl-2-oxopentanoic acid <=> L-Isoleucine. L-Isoleucine + 2-Oxoglutarate <=> (S)-3-Methyl-2-oxopentanoic acid + L-Glutamate (R02199, EC 2.6.1.42). Catalysed by branched-chain amino acid aminotransferase: I6J00_00275, I6J00_13855, I6J00_14210.

[De novo purine biosynthesis, PRPP + glutamine => IMP (module M00048, complete in this genome)]
1. 5-Phospho-alpha-D-ribose 1-diphosphate + L-Glutamine <=> 5-Phosphoribosylamine. 5-Phosphoribosylamine + Diphosphate + L-Glutamate <=> L-Glutamine + 5-Phospho-alpha-D-ribose 1-diphosphate + H2O (R01072, EC 2.4.2.14). Catalysed by amidophosphoribosyltransferase: I6J00_11275.
2. 5-Phosphoribosylamine <=> 5'-Phosphoribosylglycinamide. ATP + 5-Phosphoribosylamine + Glycine <=> ADP + Orthophosphate + 5'-Phosphoribosylglycinamide (R04144, EC 6.3.4.13). Catalysed by phosphoribosylamine---glycine ligase: purD (I6J00_17225).
3. 5'-Phosphoribosylglycinamide <=> 5'-Phosphoribosyl-N-formylglycinamide. 10-Formyltetrahydrofolate + 5'-Phosphoribosylglycinamide <=> Tetrahydrofolate + 5'-Phosphoribosyl-N-formylglycinamide (R04325, EC 2.1.2.2). Catalysed by phosphoribosylglycinamide formyltransferase 1: purN (I6J00_04395).
4. 5'-Phosphoribosyl-N-formylglycinamide <=> 2-(Formamido)-N1-(5'-phosphoribosyl)acetamidine. ATP + 5'-Phosphoribosyl-N-formylglycinamide + L-Glutamine + H2O <=> ADP + Orthophosphate + 2-(Formamido)-N1-(5'-phosphoribosyl)acetamidine + L-Glutamate (R04463, EC 6.3.5.3). Catalysed by phosphoribosylformylglycinamidine synthase: purL (I6J00_00435).
5. 2-(Formamido)-N1-(5'-phosphoribosyl)acetamidine <=> Aminoimidazole ribotide. ATP + 2-(Formamido)-N1-(5'-phosphoribosyl)acetamidine <=> ADP + Orthophosphate + Aminoimidazole ribotide (R04208, EC 6.3.3.1). Catalysed by phosphoribosylformylglycinamidine cyclo-ligase: I6J00_07630.
6. Aminoimidazole ribotide <=> 5-Carboxyamino-1-(5-phospho-D-ribosyl)imidazole. ATP + Aminoimidazole ribotide + HCO3- <=> ADP + Orthophosphate + 5-Carboxyamino-1-(5-phospho-D-ribosyl)imidazole (R07404, EC 6.3.4.18). Catalysed by 5-(carboxyamino)imidazole ribonucleotide synthase: I6J00_21145.
7. 5-Carboxyamino-1-(5-phospho-D-ribosyl)imidazole <=> 1-(5-Phospho-D-ribosyl)-5-amino-4-imidazolecarboxylate (R07405, EC 5.4.99.18). Catalysed by 5-(carboxyamino)imidazole ribonucleotide mutase: purE (I6J00_21150).
8. 1-(5-Phospho-D-ribosyl)-5-amino-4-imidazolecarboxylate <=> 1-(5'-Phosphoribosyl)-5-amino-4-(N-succinocarboxamide)-imidazole. ATP + 1-(5-Phospho-D-ribosyl)-5-amino-4-imidazolecarboxylate + L-Aspartate <=> ADP + Orthophosphate + 1-(5'-Phosphoribosyl)-5-amino-4-(N-succinocarboxamide)-imidazole (R04591, EC 6.3.2.6). Catalysed by phosphoribosylaminoimidazole-succinocarboxamide synthase: I6J00_20275.
9. 1-(5'-Phosphoribosyl)-5-amino-4-(N-succinocarboxamide)-imidazole <=> 1-(5'-Phosphoribosyl)-5-amino-4-imidazolecarboxamide. 1-(5'-Phosphoribosyl)-5-amino-4-(N-succinocarboxamide)-imidazole <=> Fumarate + 1-(5'-Phosphoribosyl)-5-amino-4-imidazolecarboxamide (R04559, EC 4.3.2.2). Catalysed by adenylosuccinate lyase: purB (I6J00_12920).
10. 1-(5'-Phosphoribosyl)-5-amino-4-imidazolecarboxamide <=> 1-(5'-Phosphoribosyl)-5-formamido-4-imidazolecarboxamide. 10-Formyltetrahydrofolate + 1-(5'-Phosphoribosyl)-5-amino-4-imidazolecarboxamide <=> Tetrahydrofolate + 1-(5'-Phosphoribosyl)-5-formamido-4-imidazolecarboxamide (R04560, EC 2.1.2.3). Catalysed by phosphoribosylaminoimidazolecarboxamide formyltransferase / IMP cyclohydrolase: purH (I6J00_07985).
11. 1-(5'-Phosphoribosyl)-5-formamido-4-imidazolecarboxamide <=> IMP. IMP + H2O <=> 1-(5'-Phosphoribosyl)-5-formamido-4-imidazolecarboxamide (R01127, EC 3.5.4.10). Catalysed by phosphoribosylaminoimidazolecarboxamide formyltransferase / IMP cyclohydrolase: purH.

[Heme biosynthesis, plants and bacteria, glutamate => heme (module M00121, complete in this genome)]
1. L-Glutamate <=> L-Glutamyl-tRNA(Glu). tRNA(Glu) + L-Glutamate + ATP <=> L-Glutamyl-tRNA(Glu) + Diphosphate + AMP (R05578, EC 6.1.1.17). Catalysed by glutamyl-tRNA synthetase: I6J00_14840.
2. L-Glutamyl-tRNA(Glu) <=> (S)-4-Amino-5-oxopentanoate. L-Glutamyl-tRNA(Glu) + NADPH + H+ <=> (S)-4-Amino-5-oxopentanoate + tRNA(Glu) + NADP+ (R04109, EC 1.2.1.70). Catalysed by glutamyl-tRNA reductase: hemA (I6J00_19885).
3. (S)-4-Amino-5-oxopentanoate <=> 5-Aminolevulinate. 5-Aminolevulinate <=> (S)-4-Amino-5-oxopentanoate (R02272, EC 5.4.3.8). Catalysed by glutamate-1-semialdehyde 2,1-aminomutase: I6J00_00075, hemL (I6J00_19865).
4. 5-Aminolevulinate <=> Porphobilinogen. 2 5-Aminolevulinate <=> Porphobilinogen + 2 H2O (R00036, EC 4.2.1.24). Catalysed by porphobilinogen synthase: hemB (I6J00_19875).
5. Porphobilinogen <=> Hydroxymethylbilane. 4 Porphobilinogen + H2O <=> Hydroxymethylbilane + 4 Ammonia (R00084, EC 2.5.1.61). Catalysed by hydroxymethylbilane synthase: hemC (I6J00_19880).
6. Hydroxymethylbilane <=> Uroporphyrinogen III. Hydroxymethylbilane <=> Uroporphyrinogen III + H2O (R03165, EC 4.2.1.75). Catalysed by uroporphyrinogen-III synthase: I6J00_14755.
7. Uroporphyrinogen III <=> Coproporphyrinogen III. Uroporphyrinogen III <=> Coproporphyrinogen III + 4 CO2 (R03197, EC 4.1.1.37). Catalysed by uroporphyrinogen decarboxylase: I6J00_13140.
8. Coproporphyrinogen III <=> Protoporphyrinogen IX. Coproporphyrinogen III + Oxygen <=> Protoporphyrinogen IX + 2 CO2 + 2 H2O (R03220, EC 1.3.3.3). Catalysed by coproporphyrinogen III oxidase: hemF (I6J00_02590). Alternatively: Coproporphyrinogen III + 2 S-Adenosyl-L-methionine <=> Protoporphyrinogen IX + 2 CO2 + 2 L-Methionine + 2 5'-Deoxyadenosine (R06895, EC 1.3.98.3). Catalysed by oxygen-independent coproporphyrinogen III oxidase: hemN (I6J00_24605).
9. Protoporphyrinogen IX <=> Protoporphyrin. Protoporphyrinogen IX + 3 Acceptor <=> Protoporphyrin + 3 Reduced acceptor (R12605, EC 1.3.99.-). Catalysed by protoporphyrinogen IX oxidase: I6J00_13135.
10. Protoporphyrin <=> Heme. Protoporphyrin + Fe2+ <=> Heme + 2 H+ (R00310, EC 4.98.1.1). Catalysed by protoporphyrin/coproporphyrin ferrochelatase: hemH (I6J00_15265).

[Histidine biosynthesis, PRPP => histidine (module M00026, complete in this genome)]
1. 5-Phospho-alpha-D-ribose 1-diphosphate <=> 1-(5-Phospho-D-ribosyl)-ATP. 1-(5-Phospho-D-ribosyl)-ATP + Diphosphate <=> ATP + 5-Phospho-alpha-D-ribose 1-diphosphate (R01071, EC 2.4.2.17). Catalysed by ATP phosphoribosyltransferase: I6J00_07695.
2. 1-(5-Phospho-D-ribosyl)-ATP <=> Phosphoribosyl-AMP. 1-(5-Phospho-D-ribosyl)-ATP + H2O <=> Phosphoribosyl-AMP + Diphosphate (R04035, EC 3.6.1.31). Catalysed by phosphoribosyl-AMP cyclohydrolase / phosphoribosyl-ATP pyrophosphohydrolase: I6J00_20315.
3. Phosphoribosyl-AMP <=> 5-(5-Phospho-D-ribosylaminoformimino)-1-(5-phosphoribosyl)-imidazole-4-carboxamide. Phosphoribosyl-AMP + H2O <=> 5-(5-Phospho-D-ribosylaminoformimino)-1-(5-phosphoribosyl)-imidazole-4-carboxamide (R04037, EC 3.5.4.19). Catalysed by phosphoribosyl-AMP cyclohydrolase / phosphoribosyl-ATP pyrophosphohydrolase: I6J00_20315.
4. 5-(5-Phospho-D-ribosylaminoformimino)-1-(5-phosphoribosyl)-imidazole-4-carboxamide <=> N-(5'-Phospho-D-1'-ribulosylformimino)-5-amino-1-(5''-phospho-D-ribosyl)-4-imidazolecarboxamide (R04640, EC 5.3.1.16). Catalysed by phosphoribosylformimino-5-aminoimidazole carboxamide ribotide isomerase: I6J00_20305.
5. N-(5'-Phospho-D-1'-ribulosylformimino)-5-amino-1-(5''-phospho-D-ribosyl)-4-imidazolecarboxamide <=> D-erythro-1-(Imidazol-4-yl)glycerol 3-phosphate. N-(5'-Phospho-D-1'-ribulosylformimino)-5-amino-1-(5''-phospho-D-ribosyl)-4-imidazolecarboxamide + L-Glutamine <=> D-erythro-1-(Imidazol-4-yl)glycerol 3-phosphate + 1-(5'-Phosphoribosyl)-5-amino-4-imidazolecarboxamide + L-Glutamate (R04558, EC 4.3.2.10). Catalysed by imidazole glycerol-phosphate synthase subunit HisF: hisF (I6J00_20310); imidazole glycerol-phosphate synthase subunit HisH: hisH (I6J00_20300).
6. D-erythro-1-(Imidazol-4-yl)glycerol 3-phosphate <=> 3-(Imidazol-4-yl)-2-oxopropyl phosphate. D-erythro-1-(Imidazol-4-yl)glycerol 3-phosphate <=> 3-(Imidazol-4-yl)-2-oxopropyl phosphate + H2O (R03457, EC 4.2.1.19). Catalysed by imidazoleglycerol-phosphate dehydratase / histidinol-phosphatase: hisB (I6J00_20295).
7. 3-(Imidazol-4-yl)-2-oxopropyl phosphate <=> L-Histidinol phosphate. L-Histidinol phosphate + 2-Oxoglutarate <=> 3-(Imidazol-4-yl)-2-oxopropyl phosphate + L-Glutamate (R03243, EC 2.6.1.9). Catalysed by histidinol-phosphate aminotransferase: hisC (I6J00_20290).
8. L-Histidinol phosphate <=> L-Histidinol. L-Histidinol phosphate + H2O <=> L-Histidinol + Orthophosphate (R03013, EC 3.1.3.15). Catalysed by imidazoleglycerol-phosphate dehydratase / histidinol-phosphatase: hisB.
9. L-Histidinol <=> L-Histidinal. L-Histidinol + NAD+ <=> L-Histidinal + NADH + H+ (R03012, EC 1.1.1.23). Catalysed by histidinol dehydrogenase: hisD (I6J00_07700).
10. L-Histidinal <=> L-Histidine. L-Histidinal + H2O + NAD+ <=> L-Histidine + NADH + H+ (R01163, EC 1.1.1.23). Catalysed by histidinol dehydrogenase: hisD.

[Glycolysis (Embden-Meyerhof pathway), glucose => pyruvate (module M00001, complete in this genome)]
1. alpha-D-Glucose <=> alpha-D-Glucose 6-phosphate. ATP + alpha-D-Glucose <=> ADP + alpha-D-Glucose 6-phosphate (R01786, EC 2.7.1.2). Catalysed by glucokinase: I6J00_10530.
